Pathway: Streptomycin biosynthesis - Aeromonas hydrophila J-1
KEGG pathway ahj00521
Organism: Aeromonas hydrophila J-1 (Prokaryotes > Bacteria > other Gammaproteobacteria > Aeromonas)
Derived from the reference map by orthology, which does not show that the pathway is active here.
Class: Metabolism > Biosynthesis of other secondary metabolites

Streptomycin is an aminocyclitol-aminoglycoside antibiotic produced by Streptomyces griseus. Streptomycin consists of aminocyclitol (streptidine), 6-deoxyhexose (streptose), and N-methyl-L-glucosamine moieties, which are formed by independent biosynthetic pathways. All of the moieties are derived from D-glucose. The streptidine moiety is synthesized via myo-inositol, which is then oxidized at C-1 and transaminated to give scyllo-inosamine. After phosphorylation, the compound is transamidinated by arginine. The same procedure is repeated at the C-3 position. The streptose moiety is made from D-glucose via a dTDP-glucose pathway. The exact biosynthetic route for the N-methyl-L-glucosamine moiety is unknown, though the biosynthetic gene cluster have been proposed.

dTDP-L-Rha biosynthesis, Glc-1P => dTDP-L-Rha (module M00793, complete in this genome)
(1) D-Glucose 1-phosphate => dTDP-glucose. dTTP + D-Glucose 1-phosphate <=> Diphosphate + dTDP-glucose (R02328, EC 2.7.7.24). Catalysed by glucose-1-phosphate thymidylyltransferase: V469_07010.
(2) dTDP-glucose => dTDP-4-oxo-6-deoxy-D-glucose. dTDP-glucose <=> dTDP-4-oxo-6-deoxy-D-glucose + H2O (R06513, EC 4.2.1.46). Catalysed by dTDP-glucose 4,6-dehydratase: V469_07000.
(3) dTDP-4-oxo-6-deoxy-D-glucose <=> dTDP-4-dehydro-beta-L-rhamnose (R06514, EC 5.1.3.13). Catalysed by dTDP-4-dehydrorhamnose 3,5-epimerase: V469_07015.
(4) dTDP-4-dehydro-beta-L-rhamnose => dTDP-L-rhamnose. dTDP-L-rhamnose + NADP+ <=> dTDP-4-dehydro-beta-L-rhamnose + NADPH + H+ (R02777, EC 1.1.1.133). Catalysed by dTDP-4-dehydrorhamnose reductase: V469_07005, V469_07085.

Further reactions
D-Glucose 1-phosphate <=> D-Glucose 6-phosphate (R08639, EC 5.4.2.2). Catalysed by phosphoglucomutase: V469_14730.
1D-myo-Inositol 3-phosphate => myo-Inositol. 1D-myo-Inositol 3-phosphate + H2O <=> myo-Inositol + Orthophosphate (R01187, EC 3.1.3.25). Catalysed by myo-inositol-1(or 4)-monophosphatase: V469_13755.
myo-Inositol => 2,4,6/3,5-Pentahydroxycyclohexanone. myo-Inositol + NAD+ <=> 2,4,6/3,5-Pentahydroxycyclohexanone + NADH + H+ (R01183, EC 1.1.1.18). Catalysed by myo-inositol 2-dehydrogenase / D-chiro-inositol 1-dehydrogenase: V469_07850.
D-Glucose => D-Glucose 6-phosphate. ATP + D-Glucose <=> ADP + D-Glucose 6-phosphate (R00299, EC 2.7.1.2). Catalysed by glucokinase: glk (V469_15940).

Modules complete in this genome
dTDP-L-Rha biosynthesis, Glc-1P => dTDP-L-Rha (M00793)
